A KEGG organism pathway
Organism: Asticcacaulis sp. DW145 (Prokaryotes > Bacteria > Alphaproteobacteria > Asticcacaulis)
Projected from a reference pathway through KEGG orthologs, so not all of it need apply to this organism.
Only part of this genome's gene assignments is listed here.

Interactions and regulation (reference wiring, genes placed by orthology)
  Key: -> activation, -| inhibition, => induced expression, =| repressed expression, --- binding, -+- dissociation, ..> indirect effect, -/- lost interaction, ... state change.
  Sulfate/Thiosulfate is linked to cysT (relation type not given)
  Orthophosphate is linked to the complex of pstA + pstC + pstS (relation type not given)
  Nitrate/Nitrite/Cyanate is linked to the complex of ATDW_10710 [nrtC] + ntrB + ATDW_10730 [nrtA] (relation type not given)
  Orthophosphoric monoester is linked to the complex of ATDW_02480 [phnC] + phnE + phnD (relation type not given)
  Lipopolysaccharide is linked to the complex of ATDW_21190 [wzt] + ATDW_21200 [wzm] (relation type not given)
  Spermidine/Putrescine is linked to the complex of ATDW_06500 [potA] + ATDW_06480 [potB] + ATDW_06490 [potC] + ATDW_06470 [potD] (relation type not given)
  Molybdate is linked to modA (relation type not given)
  L-Amino acid is linked to ATDW_28950 [aapJ] (relation type not given)
  Lipoprotein is linked to ATDW_28370 [lolC_E_F] (relation type not given)
  Lipopolysaccharide is linked to the complex of lptB + ATDW_30350 [lptG] + lptF (relation type not given)
  Heme is linked to the complex of ccmA + ccmB (relation type not given)
  Maltose/Maltodextrin is linked to ugpC (relation type not given)
  Galactose oligosaccharide/Cyclomaltodextrin/Maltodextrin is linked to ugpC (relation type not given)
  Mannitol/D-Sorbitol is linked to ugpC (relation type not given)
  D-Methionine is linked to the complex of ATDW_22500 [metN] + ATDW_22510 [metI] + ATDW_22520 [metQ] (relation type not given)
  Pectate/D-Galacturonate is linked to the complex of ATDW_19870 [togN] + ATDW_19880 [togM] + ATDW_19860 [togB] (relation type not given)
  alpha,alpha-Trehalose/Maltose is linked to ugpC (relation type not given)
  Phospholipid is linked to the complex of ATDW_13740 [mlaF] + ATDW_13730 [mlaE] + ATDW_13750 [mlaD] (relation type not given)
  myo-Inositol is linked to the complex of ATDW_33940 [iatA] + ATDW_33930 [iatP] (relation type not given)

Genes
  modA (ATDW_17640): molybdate transport system substrate-binding protein [K02020]
  pstC (ATDW_33680): phosphate transport system permease protein [K02037]
  pstA (ATDW_33690): phosphate transport system permease protein [K02038]
  pstS (ATDW_33670): phosphate transport system substrate-binding protein [K02040]
  ATDW_02480: phosphonate transport system ATP-binding protein [K02041; EC 7.3.2.2]
  phnE (ATDW_02460): phosphonate transport system permease protein [K02042]
  phnD (ATDW_02470): phosphonate transport system substrate-binding protein [K02044]
  cysT (ATDW_15040): sulfate/thiosulfate transport system permease protein [K02046]
  ATDW_13740: phospholipid/cholesterol/gamma-HCH transport system ATP-binding protein [K02065]
  ATDW_13730: phospholipid/cholesterol/gamma-HCH transport system permease protein [K02066]
  ATDW_13750: phospholipid/cholesterol/gamma-HCH transport system substrate-binding protein [K02067]
  ATDW_22500: D-methionine transport system ATP-binding protein [K02071]
  ATDW_22510: D-methionine transport system permease protein [K02072]
  ATDW_22520: D-methionine transport system substrate-binding protein [K02073]
  ccmA (ATDW_03190): heme exporter protein A [K02193; EC 7.6.2.5]
  ccmB (ATDW_03200): heme exporter protein B [K02194]
  ccmD (ATDW_03220): heme exporter protein D [K02196]
  lptB (ATDW_00460): lipopolysaccharide export system ATP-binding protein [K06861; EC 7.5.2.5]
  lptF (ATDW_30340): lipopolysaccharide export system permease protein [K07091]
  ATDW_21200: homopolymeric O-antigen transport system permease protein [K09690]
  ATDW_21190: homopolymeric O-antigen transport system ATP-binding protein [K09691; EC 7.5.2.14]
  ATDW_28370: lipoprotein-releasing system permease protein [K09808]
  ATDW_23200: cell division transport system permease protein [K09811]
  ATDW_23190: cell division transport system ATP-binding protein [K09812]
  ATDW_28950: general L-amino acid transport system substrate-binding protein [K09969]
  ugpC (ATDW_19890): multiple sugar transport system ATP-binding protein [K10111; EC 7.5.2.-]
  ATDW_19860: oligogalacturonide transport system substrate-binding protein [K10192]
  ATDW_19880: oligogalacturonide transport system permease protein [K10193]
  ATDW_19870: oligogalacturonide transport system permease protein [K10194]
  ATDW_06470: spermidine/putrescine transport system substrate-binding protein [K11069]
  ATDW_06490: spermidine/putrescine transport system permease protein [K11070]
  ATDW_06480: spermidine/putrescine transport system permease protein [K11071]
  ATDW_06500: spermidine/putrescine transport system ATP-binding protein [K11072; EC 7.6.2.11]
  ATDW_30350: lipopolysaccharide export system permease protein [K11720]
  ATDW_05340: ATP-binding cassette, subfamily C, type I secretion system permease/ATPase [K12536]
  ATDW_10730: nitrate/nitrite transport system substrate-binding protein [K15576]
  ntrB (ATDW_10720): nitrate/nitrite transport system permease protein [K15577]
  ATDW_10710: nitrate/nitrite transport system ATP-binding protein [K15578; EC 7.3.2.4]
  ATDW_07220: ATP-binding cassette, subfamily C, bacterial CydC [K16012]
  ATDW_07230: ATP-binding cassette, subfamily C, bacterial CydD [K16013]
  ATDW_33930: inositol transport system permease protein [K17209]
  ATDW_33940: inositol transport system ATP-binding protein [K17210]
  ATDW_06520: ATP-binding cassette, subfamily B, multidrug efflux pump [K18893]
  ATDW_18480: ATP-binding cassette, subfamily B, heavy metal transporter [K24821]

The pathway described above: ABC transporters - Asticcacaulis sp. DW145
KEGG pathway astd02010
Class: Environmental Information Processing > Membrane transport
